Methane metabolism in Propionibacterium acnes TypeIA2 P.acn17
Subsystem of Path2Models BMID000000141752, a genome-scale metabolic model of Propionibacterium acnes TypeIA2 P.acn17. It holds 24 reactions and 57 genes.
The model assigns no subsystems; reactions are grouped by the KEGG pathway of their KEGG reaction, so a group may be only a fragment of its pathway. Arrows are two-way because the pipeline did not curate directions.

reaction | equation | compartment | EC | gene rule | PMID
MNXR2184_i: D-fructose-1,6-bisphosphate D-glyceraldehyde-3-phosphate-lyase (glycerone-phosphate-forming) | D-fructofuranose 1,6-bisphosphate(4-) ⇌ D-glyceraldehyde 3-phosphate + glycerone phosphate | intracellular | 4.1.2.13 | TIA2EST22_09840 or TIA2EST22_09905 or MetaCyc_GJTL_1963_MONOMER or MetaCyc_GJTL_1974_MONOMER | -
MNXR1537_i: ATP:glycerone phosphotransferase | H(+) + ADP + glycerone phosphate ⇌ ATP + glycerone | intracellular | 2.7.1.29 | TIA2EST22_03145 or TIA2EST22_09535 or TIA2EST22_09540 or MetaCyc_GJTL_617_MONOMER or MetaCyc_GJTL_1900_MONOMER or MetaCyc_GJTL_1901_MONOMER | -
MNXR39694_i: ATP:D-fructose-6-phosphate 1-phosphotransferase | H(+) + D-fructofuranose 1,6-bisphosphate(4-) + ADP ⇌ ATP + beta-D-fructofuranose 6-phosphate(2-) | intracellular | 2.7.1.11 | TIA2EST22_00440 or TIA2EST22_00720 or TIA2EST22_11105 or MetaCyc_GJTL_87_MONOMER or MetaCyc_GJTL_2209_MONOMER | -
MNXR39683_i: D-Fructose-1,6-bisphosphate 1-phosphohydrolase | H2O + D-fructofuranose 1,6-bisphosphate(4-) ⇌ beta-D-fructofuranose 6-phosphate(2-) + phosphate | intracellular | 3.1.3.11 | TIA2EST22_00440 or TIA2EST22_00720 or TIA2EST22_11105 or MetaCyc_GJTL_208_MONOMER | -
MNXR3464_i: (S)-malate:NAD+ oxidoreductase | H(+) + NADH(2-) + oxaloacetate ⇌ NAD(+) + (S)-malate | intracellular | 1.1.1.299, 1.1.1.37, 1.1.1.38 | TIA2EST22_08545 or MetaCyc_GJTL_868_MONOMER | -
MNXR9750_i: (S)-Malate:CoA ligase (ADP-forming) | CoA + ATP + (S)-malate ⇌ (S)-malyl-CoA + ADP + phosphate | intracellular | 6.2.1.9 | MetaCyc_GJTL_1715_MONOMER | -
MNXR7109_i: (3S)-3-carboxy-3-hydroxypropanoyl-CoA glyoxylate-lyase (acetyl-CoA-forming) | acetyl-CoA(4-) + glyoxylate ⇌ (S)-malyl-CoA | intracellular | 4.1.3.24 | MetaCyc_GJTL_1870_MONOMER | -
MNXR4184_i: 3-Phospho-D-glycerate:NAD+ 2-oxidoreductase | H(+) + NADH(2-) + 3-phospho-hydroxypyruvate ⇌ 3-phospho-D-glycerate + NAD(+) | intracellular | 1.1.1.95 | TIA2EST22_06330 or MetaCyc_GJTL_1252_MONOMER | -
MNXR4195_i: 2-Phospho-D-glycerate 2,3-phosphomutase | 3-phospho-D-glycerate ⇌ 2-phospho-D-glycerate | intracellular | 5.4.2.1, 5.4.2.4 | TIA2EST22_01830 or TIA2EST22_02055 or TIA2EST22_04075 or TIA2EST22_04215 or MetaCyc_GJTL_248_MONOMER or MetaCyc_GJTL_312_MONOMER or MetaCyc_GJTL_352_MONOMER or MetaCyc_GJTL_397_MONOMER or MetaCyc_GJTL_800_MONOMER or MetaCyc_GJTL_828_MONOMER | -
MNXR1898_i: 2-phospho-D-glycerate hydro-lyase (phosphoenolpyruvate-forming) | H2O + phosphoenolpyruvate ⇌ 2-phospho-D-glycerate | intracellular | 4.2.1.11 | TIA2EST22_02730 or MetaCyc_GJTL_534_MONOMER | -
MNXR2757_i: ATP:(R)-glycerate 2-phosphotransferase | H(+) + 2-phospho-D-glycerate + ADP ⇌ D-glycerate + ATP | intracellular | 2.7.1.165, 2.7.1.31 | MetaCyc_GJTL_2265_MONOMER | -
MNXR640_i: methanol:NAD+ oxidoreductase | H(+) + NADH(2-) + formaldehyde ⇌ methanol + NAD(+) | intracellular | 1.1.1.244 | TIA2EST22_00475 | -
MNXR10335_i: Methanol:oxygen oxidereductase | hydrogen peroxide + formaldehyde ⇌ methanol + dioxygen | intracellular | 1.1.3.13 | TIA2EST22_00475 | -
MNXR14745_i: methanol:ferricytochrome-c oxidoreductase | 2 H(+) + 2 ferrocytochrome c + formaldehyde ⇌ methanol + 2 ferricytochrome c | intracellular | 1.1.2.7 | TIA2EST22_00475 | -
MNXR32268_i: 3-Phosphoserine:2-oxoglutarate aminotransferase | 2-oxoglutarate + O-phospho-L-serine ⇌ 3-phospho-hydroxypyruvate + L-glutamate | intracellular | 2.6.1.52 | TIA2EST22_02405 or MetaCyc_GJTL_466_MONOMER | -
MNXR4486_i: O-phospho-L-serine phosphohydrolase | H2O + O-phospho-L-serine ⇌ L-serine + phosphate | intracellular | 3.1.3.2, 3.1.3.26, 3.1.3.3, 3.1.3.8 | TIA2EST22_10030 or MetaCyc_GJTL_1999_MONOMER | -
MNXR2619_i: 5,10-Methylenetetrahydrofolate:glycine hydroxymethyltransferase | (6R)-5,10-methylenetetrahydrofolate + H2O + glycine ⇌ L-serine + (6S)-5,6,7,8-tetrahydrofolate | intracellular | 2.1.2.1 | TIA2EST22_01855 or TIA2EST22_03765 or MetaCyc_GJTL_357_MONOMER | -
MNXR18595_i: 5,10-methylenetetrahydromethanopterin:glycine hydroxymethyltransferase | H2O + glycine + 5,10-methylenetetrahydromethanopterin(3-) ⇌ L-serine + 5,6,7,8-tetrahydromethanopterin(3-) | intracellular | 2.1.2.-, 2.1.2.1 | TIA2EST22_01855 | -
MNXR5465_i: L-Serine:glyoxylate aminotransferase | L-serine + glyoxylate ⇌ glycine + 3-hydroxypyruvate | intracellular | 2.6.1.45 | TIA2EST22_01855 | -
MNXR390_i: ATP:acetate phosphotransferase | acetyl phosphate(2-) + ADP ⇌ acetate + ATP | intracellular | 2.7.2.1, 2.7.2.15 | MetaCyc_GJTL_1663_MONOMER | -
MNXR453_i: Acetate:CoA ligase (AMP-forming) | diphosphate(3-) + AMP + acetyl-CoA(4-) ⇌ CoA + acetate + ATP | intracellular | 6.2.1.1 | TIA2EST22_04530 or MetaCyc_GJTL_888_MONOMER or MetaCyc_GJTL_889_MONOMER or MetaCyc_GJTL_890_MONOMER | -
MNXR4502_i: acetyl-CoA:phosphate acetyltransferase | CoA + acetyl phosphate(2-) ⇌ acetyl-CoA(4-) + phosphate | intracellular | 2.3.1.8 | - | -
MNXR56605_i: pyruvate:ferredoxin 2-oxidoreductase (CoA-acetylating) | H(+) + CO(2) + reduced ferredoxin + acetyl-CoA(4-) ⇌ CoA + oxidized ferredoxin + pyruvate | intracellular | 1.2.7.-, 1.2.7.1 | TIA2EST22_04920 or TIA2EST22_06105 or TIA2EST22_08450 or TIA2EST22_10155 or TIA2EST22_10160 or TIA2EST22_10165 or TIA2EST22_00815 or MetaCyc_GJTL_1855_MONOMER | -
MNXR4414_i: ATP:pyruvate,water phosphotransferase | H2O + pyruvate + ATP ⇌ 2 H(+) + AMP + phosphoenolpyruvate + phosphate | intracellular | 2.7.9.2 | TIA2EST22_03890 | -

Genes: TIA2EST22_09840, TIA2EST22_09905, MetaCyc_GJTL_1963_MONOMER, MetaCyc_GJTL_1974_MONOMER, TIA2EST22_02730, MetaCyc_GJTL_534_MONOMER, TIA2EST22_01830, TIA2EST22_02055, TIA2EST22_04075, TIA2EST22_04215, MetaCyc_GJTL_248_MONOMER, MetaCyc_GJTL_312_MONOMER, MetaCyc_GJTL_352_MONOMER, MetaCyc_GJTL_397_MONOMER, MetaCyc_GJTL_800_MONOMER, MetaCyc_GJTL_828_MONOMER, TIA2EST22_00440, TIA2EST22_00720, TIA2EST22_11105, MetaCyc_GJTL_87_MONOMER, MetaCyc_GJTL_2209_MONOMER, TIA2EST22_04530, MetaCyc_GJTL_888_MONOMER, MetaCyc_GJTL_889_MONOMER, MetaCyc_GJTL_890_MONOMER, TIA2EST22_08545, MetaCyc_GJTL_868_MONOMER, TIA2EST22_06330, MetaCyc_GJTL_1252_MONOMER, TIA2EST22_02405, MetaCyc_GJTL_466_MONOMER, TIA2EST22_10030, MetaCyc_GJTL_1999_MONOMER, TIA2EST22_01855, TIA2EST22_03765, MetaCyc_GJTL_357_MONOMER, TIA2EST22_03145, TIA2EST22_09535, TIA2EST22_09540, MetaCyc_GJTL_617_MONOMER, MetaCyc_GJTL_1900_MONOMER, MetaCyc_GJTL_1901_MONOMER, TIA2EST22_00475, TIA2EST22_04920, TIA2EST22_06105, TIA2EST22_08450, TIA2EST22_10155, TIA2EST22_10160, TIA2EST22_10165, TIA2EST22_00815, MetaCyc_GJTL_1855_MONOMER, TIA2EST22_03890, MetaCyc_GJTL_208_MONOMER, MetaCyc_GJTL_1715_MONOMER, MetaCyc_GJTL_1870_MONOMER, MetaCyc_GJTL_2265_MONOMER, MetaCyc_GJTL_1663_MONOMER